One subsystem of The Consensus Genome-Scale Metabolic Model of Yeast (hongzhonglu/digital_cell_course), a genome-scale metabolic model of Saccharomyces cerevisiae S288C: 7 reactions and 9 genes.

reaction | equation | compartment | EC | gene rule | PMID
chitin synthase | UDP-N-acetyl-alpha-D-glucosamine → chitin + H+ + UDP | cytoplasm | 2.4.1.16 | CHS3 or CHS2 or CHS1 | 16408321
[1,4-(N-Acetyl-beta-D-glucosaminyl)]n glycanohydrolase | chitin + H2O ⇌ N-Acetyl-D-glucosamine | cytoplasm | 3.2.1.14 | CTS2 or CTS1 | -
phosphoacetylglucosamine mutase | N-acetyl-D-glucosamine 6-phosphate ⇌ N-acetyl-alpha-D-glucosamine 1-phosphate | cytoplasm | 5.4.2.3 | PCM1 | 8174553
phosphoglucosamine mutase | alpha-D-glucosamine 1-phosphate ⇌ alpha-D-glucosamine 6-phosphate | cytoplasm | 5.4.2.3 | PCM1 | 8174553
glucosamine-6-phosphate deaminase | alpha-D-glucosamine 6-phosphate + H2O → ammonium + D-fructose 6-phosphate | cytoplasm | - | - | 369615
NADH:ferricytochrome-b5 oxidoreductase | NADH + 2 Ferricytochrome b5 ⇌ H+ + NAD + 2 Ferrocytochrome b5 | endoplasmic reticulum membrane | 1.6.2.2 | CBR1 or PGA3 | -
NADH-cytochrome b5 reductase 1 (EC 1.6.2.2) (Microsomal cytochrome b reductase) (P35) | NADH + 2 Ferricytochrome b5 ⇌ H+ + NAD + 2 Ferrocytochrome b5 | mitochondrion | 1.6.2.2 | CBR1 or MCR1 or PGA3 | -

Genes: CHS3, CHS2, CHS1, PCM1, CBR1, PGA3, MCR1, CTS2, CTS1

Subsystem: Amino sugar and nucleotide sugar metabolism